Synechocystis-fame.v1 (cnapy-org/metabolic-pathway-maps): Exchange/demand reaction
Organism: an organism or community that the file does not name
35 reactions.
The model file names no subsystems; reactions are grouped by the subsystem or pathway that their identifiers have in BiGG, VMH, KEGG or MetaCyc, so a group may be only a fragment of its pathway.

Boundary reactions, extracellular space, leaves the system: Succinate; Acetate; Fumarate; Cyanate; Ammonium; D-Fructose; CO2; Sucrose; Pyruvate; Spermidine; Putrescine; Urea; Glycine; H2; Citrate; 2-Oxoglutarate.
Boundary reactions, extracellular space, both ways: Bicarbonate; Phosphate; Mn2+; Cu2+; O2; H+; Zinc; Co2+; nickel; Nitrate; Fe2+; magnesium; Sodium; H2O; Sulfate; Calcium; Molybdate; potassium; Fe3+.